Cofactor and Prosthetic Group Biosynthesis in Microlunatus phosphovorus NM-1
Subsystem of KBase model GCF_000270245.1, a genome-scale metabolic model of Microlunatus phosphovorus NM-1. It holds 5 reactions and 7 genes.
The model file names no subsystems; reactions are grouped by the subsystem or pathway that their identifiers have in BiGG, VMH, KEGG or MetaCyc, so a group may be only a fragment of its pathway.

- NADH + H+ + 2-C-methyl-D-erythritol2-4-cyclodiphosphate => H2O + NAD + 1-Hydroxy-2-methyl-2-butenyl 4-diphosphate in the cytosol. 2C-methyl-D-erythritol 2,4 cyclodiphosphate dehydratase, encoded by MLP_RS07560.
- ATP + L-Tyrosine + L-Cysteine + 1-deoxy-D-xylulose5-phosphate => H2O + CO2 + PPi + AMP + L-Alanine + 2 H+ + 4-Methyl-5--2-phosphoethyl-thiazole + 4-Hydroxy-benzylalcohol in the cytosol. thiazole phosphate synthesis, encoded by MLP_RS07465 and MLP_RS14335 and MLP_RS15400 and MLP_RS20085 and MLP_RS22605.
- S-Adenosyl-L-methionine + 2 H+ + Cobalt-precorrin 2 <=> S-Adenosyl-homocysteine + Cobalt-precorrin 3 in the cytosol. Cobalt-precorrin-2 C(20)-methyltransferase (EC 2.1.1.151), encoded by MLP_RS01640.
- S-Adenosyl-L-methionine + 2-Demethylmenaquinone 8 => S-Adenosyl-homocysteine + H+ + Menaquinone 8 in the cytosol. S-adenosylmethione:2-demethylmenaquinone methyltransferase, no gene assigned.
- H2O + NAD + AIR => NADH + 2 Formate + 4 H+ + 4-Amino-5-phosphomethyl-2-methylpyrimidine in the cytosol. 4-amino-2-methyl-5-phosphomethylpyrimidine synthetase, no gene assigned.